yHMPu5000034710_Kluyveromyces_dobzhanskii (Yeast-Species-GEMs, models): Carbon metabolism
Organism: The Consensus Genome-Scale Metabolic Model of Yeast
101 reactions and 104 genes.

reaction | equation | compartment | EC | gene rule | PMID
acetyl-CoA synthetase | acetate + ATP + CoA → acetyl-CoA + AMP + diphosphate | mitochondrion | 6.2.1.1 | ACS1 | -
acetyl-CoA C-acetyltransferase | 2 acetyl-CoA ⇌ acetoacetyl-CoA + CoA | mitochondrion | 2.3.1.9 | ERG10 | -
citrate synthase | acetyl-CoA + H2O + oxaloacetate → citrate + CoA + H+ | mitochondrion | 2.3.3.1 | CIT1 or CIT3 | -
citrate to cis-aconitate(3-) | citrate ⇌ cis-aconitate + H2O | mitochondrion | 4.2.1.3 | ACO1 | -
cis-aconitate(3-) to isocitrate | cis-aconitate + H2O ⇌ isocitrate | mitochondrion | 4.2.1.3 | ACO1 | -
isocitrate dehydrogenase (NAD+) | isocitrate + NAD → 2-oxoglutarate + CO2 + NADH | mitochondrion | 1.1.1.41 | IDH1 and IDH2 | -
L-alanine transaminase | 2-oxoglutarate + L-alanine ⇌ L-glutamate + pyruvate | mitochondrion | 2.6.1.2 | ALT1 | -
aspartate transaminase | L-glutamate + oxaloacetate → 2-oxoglutarate + L-aspartate | mitochondrion | 2.6.1.1 | AAT1 | -
L-erythro-4-hydroxyglutamate:2-oxoglutarate aminotransferase | 2-oxoglutarate + erythro-4-hydroxy-L-glutamic acid → 4-hydroxy-2-oxoglutarate + L-glutamate | mitochondrion | 2.6.1.1 | AAT1 | -
oxoglutarate dehydrogenase (lipoamide) | 2-oxoglutarate + H+ + lipoamide → CO2 + S(8)-succinyldihydrolipoamide | mitochondrion | 1.2.4.2, 1.8.1.4, 2.3.1.61 | KGD2 and LPD1 and KGD1 | -
oxoglutarate dehydrogenase (dihydrolipoamide S-succinyltransferase) | CoA + S(8)-succinyldihydrolipoamide → dihydrolipoamide + succinyl-CoA | mitochondrion | 1.2.4.2, 1.8.1.4, 2.3.1.61 | KGD2 and LPD1 and KGD1 | -
glycine-cleavage complex (lipoamide) | dihydrolipoamide + NAD → H+ + lipoamide + NADH | mitochondrion | 1.2.4.2, 1.4.4.2, 1.8.1.4, 2.1.2.10, 2.3.1.61 | (GCV3 and GCV1 and LPD1 and GCV2) or (KGD2 and LPD1 and KGD1) | -
glycine-cleavage complex (lipoamide) | H+ + L-glycine + lipoamide → CO2 + S(8)-aminomethyldihydrolipoamide | mitochondrion | 1.4.4.2, 1.8.1.4, 2.1.2.10 | GCV3 and GCV1 and LPD1 and GCV2 | -
glycine-cleavage system (lipoamide) | S(8)-aminomethyldihydrolipoamide + THF → 5,10-methylenetetrahydrofolate + ammonium + dihydrolipoamide | mitochondrion | 1.4.4.2, 1.8.1.4, 2.1.2.10 | GCV3 and GCV1 and LPD1 and GCV2 | -
glycine hydroxymethyltransferase | L-serine + THF ⇌ 5,10-methylenetetrahydrofolate + H2O + L-glycine | mitochondrion | 2.1.2.1 | SHM1 | -
glycine cleavage system | L-glycine + NAD + THF → 5,10-methylenetetrahydrofolate + ammonium + CO2 + NADH | mitochondrion | 1.4.4.2, 1.8.1.4, 2.1.2.10 | GCV3 and GCV1 and LPD1 and GCV2 | -
glycine-cleavage complex (lipoylprotein) | H+ + L-glycine + lipoylprotein → CO2 + S(8)-aminomethyldihydrolipoylprotein | mitochondrion | 1.4.4.2, 1.8.1.4, 2.1.2.10 | GCV3 and GCV1 and LPD1 and GCV2 | -
glycine-cleavage complex (lipoylprotein) | S(8)-aminomethyldihydrolipoylprotein + THF → 5,10-methylenetetrahydrofolate + ammonium + dihydrolipoylprotein | mitochondrion | 1.4.4.2, 1.8.1.4, 2.1.2.10 | GCV3 and GCV1 and LPD1 and GCV2 | -
glycine-cleavage complex (lipoylprotein) | dihydrolipoylprotein + NAD → H+ + lipoylprotein + NADH | mitochondrion | 1.4.4.2, 1.8.1.4, 2.1.2.10 | GCV3 and GCV1 and LPD1 and GCV2 | -
succinate-CoA ligase (ADP-forming) | ADP + phosphate + succinyl-CoA → ATP + CoA + succinate | mitochondrion | 6.2.1.5 | LSC2 and LSC1 | -
succinate dehydrogenase (ubiquinone-6) | succinate + ubiquinone-6 ⇌ fumarate + ubiquinol-6 | mitochondrion | 1.3.5.1 | (SDH4 and YJL045W and SDH3 and SDH2) or (SDH4 and SDH3 and SDH1 and SDH2) or (SHH4 and YJL045W and SDH3 and SDH2) | -
fumarase | fumarate + H2O ⇌ (S)-malate | mitochondrion | 4.2.1.2 | FUM1 | -
malate dehydrogenase | (S)-malate + NAD ⇌ H+ + NADH + oxaloacetate | mitochondrion | 1.1.1.37 | MDH1 | -
2-methylcitrate synthase | H2O + oxaloacetate + propionyl-CoA → 2-methylcitrate + CoA + H+ | mitochondrion | 2.3.3.1 | CIT3 | -
malic enzyme (NAD) | (S)-malate + NAD → CO2 + NADH + pyruvate | mitochondrion | 1.1.1.38 | MAE1 | -
pyruvate dehydrogenase | CoA + NAD + pyruvate → acetyl-CoA + CO2 + NADH | mitochondrion | 1.2.4.1, 1.8.1.4, 2.3.1.12 | PDB1 and PDA1 and LPD1 and PDX1 and LAT1 | -
malic enzyme (NADP) | (S)-malate + NADP(+) → CO2 + NADPH + pyruvate | mitochondrion | 1.1.1.38 | MAE1 | -
isocitrate dehydrogenase | isocitrate + NADP(+) → 2-oxoglutarate + CO2 + NADPH | mitochondrion | 1.1.1.42 | IDP1 | -
acetyl-CoA synthetase nuclear | acetate + ATP + CoA → acetyl-CoA + AMP + diphosphate | nucleus | 6.2.1.1 | ACS2 | -
aldehyde dehydrogenase (2-methylbutanol, NAD) | 2-methylbutanal + H+ + NADH → 2-methylbutanol + NAD | cytoplasm | 1.1.1.-, 1.1.1.1, 1.1.1.284 | ADH5 or SFA1 or ADH1 | -
aldehyde dehydrogenase (2-phenylethanol, NAD) | H+ + NADH + phenylacetaldehyde → 2-phenylethanol + NAD | cytoplasm | 1.1.1.-, 1.1.1.1, 1.1.1.284 | ADH5 or SFA1 or ADH1 | -
aldehyde dehydrogenase (isoamyl alcohol, NAD) | 3-methylbutanal + H+ + NADH → isoamylol + NAD | cytoplasm | 1.1.1.-, 1.1.1.1, 1.1.1.284 | ADH5 or SFA1 or ADH1 | -
aldehyde dehydrogenase (isobutyl alcohol, NAD) | H+ + isobutyraldehyde + NADH → isobutanol + NAD | cytoplasm | 1.1.1.-, 1.1.1.1, 1.1.1.284 | ADH5 or SFA1 or ADH1 | -
aldehyde dehydrogenase (tryptophol, NAD) | H+ + indol-3-ylacetaldehyde + NADH → NAD + tryptophol | cytoplasm | 1.1.1.-, 1.1.1.1, 1.1.1.284 | ADH5 or SFA1 or ADH1 | -
catalase | 2 hydrogen peroxide → 2 H2O + oxygen | cytoplasm | 1.11.1.6 | CTT1 | -
catalase | 2 hydrogen peroxide → 2 H2O + oxygen | peroxisome | 1.11.1.6 | CTA1 | -
citrate to cis-aconitate(3-), cytoplasmic | citrate ⇌ cis-aconitate + H2O | cytoplasm | 4.2.1.3 | ACO1 | -
cis-aconitate(3-) to isocitrate | cis-aconitate + H2O ⇌ isocitrate | cytoplasm | 4.2.1.3 | ACO1 | -
isocitrate dehydrogenase (NADP) | isocitrate + NADP(+) ⇌ 2-oxoglutarate + CO2 + NADPH | cytoplasm | 1.1.1.42 | IDP2 | -
aspartate transaminase | 2-oxoglutarate + L-aspartate ⇌ L-glutamate + oxaloacetate | cytoplasm | 2.6.1.1 | AAT2 or AAT1 | -
phosphoserine transaminase | 3-phospho-hydroxypyruvate + L-glutamate → 2-oxoglutarate + 3-phospho-serine | cytoplasm | 2.6.1.52 | SER1 | -
L-erythro-4-hydroxyglutamate:2-oxoglutarate aminotransferase | 2-oxoglutarate + erythro-4-hydroxy-L-glutamic acid → 4-hydroxy-2-oxoglutarate + L-glutamate | cytoplasm | 2.6.1.1 | AAT2 | -
phosphoserine phosphatase (L-serine) | 3-phospho-serine + H2O → L-serine + phosphate | cytoplasm | 3.1.3.3 | SER2 | -
glycine hydroxymethyltransferase | L-serine + THF ⇌ 5,10-methylenetetrahydrofolate + H2O + L-glycine | cytoplasm | 2.1.2.1 | SHM2 | -
5,10-methylenetetrahydrofolate reductase (NADPH) | 5,10-methylenetetrahydrofolate + 2 H+ + NADPH → 5-methyltetrahydrofolate + NADP(+) | cytoplasm | 1.5.1.20 | MET13 or MET12 | -
glucose 6-phosphate dehydrogenase | D-glucose 6-phosphate + NADP(+) → 6-O-phosphono-D-glucono-1,5-lactone + H+ + NADPH | cytoplasm | 1.1.1.49 | ZWF1 | -
6-phosphogluconolactonase | 6-O-phosphono-D-glucono-1,5-lactone + H2O → 6-phospho-D-gluconate + H+ | cytoplasm | 3.1.1.31 | SOL4 or SOL3 | -
phosphogluconate dehydrogenase | 6-phospho-D-gluconate + NADP(+) → CO2 + D-ribulose 5-phosphate + NADPH | cytoplasm | 1.1.1.44 | GND2 or GND1 | -
ribose-5-phosphate isomerase | D-ribulose 5-phosphate ⇌ ribose-5-phosphate | cytoplasm | 5.3.1.6 | RKI1 | -
phosphoribosylpyrophosphate synthetase | ATP + ribose-5-phosphate → AMP + H+ + PRPP | cytoplasm | 2.7.6.1 | (PRS1 and PRS2) or (PRS1 and PRS3) or (PRS1 and PRS4) or (PRS2 and PRS5) or (PRS4 and PRS5) | -
transketolase 1 | D-xylulose 5-phosphate + ribose-5-phosphate ⇌ glyceraldehyde 3-phosphate + sedoheptulose 7-phosphate | cytoplasm | 2.2.1.1 | TKL2 or TKL1 | -
fructose-bisphosphate aldolase | D-fructose 1,6-bisphosphate ⇌ dihydroxyacetone phosphate + glyceraldehyde 3-phosphate | cytoplasm | 4.1.2.13 | FBA1 | -
D-fructose 1-phosphate D-glyceraldehyde-3-phosphate-lyase | D-fructose 1-phosphate ⇌ D-glyceraldehyde + dihydroxyacetone phosphate | cytoplasm | 4.1.2.13 | FBA1 | -
sedoheptulose 1,7-bisphosphate D-glyceraldehyde-3-phosphate-lyase | sedoheptulose 1,7-bisphosphate ⇌ D-erythrose 4-phosphate + dihydroxyacetone phosphate | cytoplasm | 4.1.2.13 | FBA1 | -
transaldolase | glyceraldehyde 3-phosphate + sedoheptulose 7-phosphate ⇌ D-erythrose 4-phosphate + D-fructose 6-phosphate | cytoplasm | 2.2.1.2 | NQM1 or TAL1 | -
transketolase 2 | D-erythrose 4-phosphate + D-xylulose 5-phosphate ⇌ D-fructose 6-phosphate + glyceraldehyde 3-phosphate | cytoplasm | 2.2.1.1 | TKL2 or TKL1 | -
glucose-6-phosphate isomerase | D-glucose 6-phosphate ⇌ D-fructose 6-phosphate | cytoplasm | 5.3.1.9 | PGI1 | -
phosphofructokinase | ATP + D-fructose 6-phosphate → ADP + D-fructose 1,6-bisphosphate + H+ | cytoplasm | 2.7.1.11 | PFK2 or (PFK1 and PFK2) | -
fructose-bisphosphatase | D-fructose 1,6-bisphosphate + H2O → D-fructose 6-phosphate + phosphate | cytoplasm | 3.1.3.11 | FBP1 | -
glyceraldehyde-3-phosphate dehydrogenase | glyceraldehyde 3-phosphate + NAD + phosphate ⇌ 1,3-bisphospho-D-glycerate + H+ + NADH | cytoplasm | 1.2.1.12 | TDH3 or TDH1 or TDH2 | -
diphosphoglyceromutase | 1,3-bisphospho-D-glycerate ⇌ 2,3-bisphospho-D-glyceric acid + H+ | cytoplasm | 5.4.2.11 | GPM1 | -
phosphoglycerate kinase | 1,3-bisphospho-D-glycerate + ADP ⇌ 3-phosphonato-D-glycerate(3-) + ATP | cytoplasm | 2.7.2.3 | PGK1 | -
phosphoglycerate dehydrogenase | 3-phosphonato-D-glycerate(3-) + NAD → 3-phospho-hydroxypyruvate + H+ + NADH | cytoplasm | 1.1.1.399, 1.1.1.95 | SER3 or SER33 | -
phosphoglycerate mutase | 3-phosphonato-D-glycerate(3-) ⇌ 2-phospho-D-glyceric acid | cytoplasm | 5.4.2.11 | YOR283W or GPM1 | -
enolase | 2-phospho-D-glyceric acid ⇌ H2O + phosphoenolpyruvate | cytoplasm | 4.2.1.11 | ERR2 or ENO1 or ENO2 or ERR3 or ERR1 | -
pyruvate kinase | ADP + H+ + phosphoenolpyruvate → ATP + pyruvate | cytoplasm | 2.7.1.40 | CDC19 or PYK2 | -
pyruvate carboxylase | ATP + bicarbonate + pyruvate → ADP + H+ + oxaloacetate + phosphate | cytoplasm | 6.4.1.1 | PYC2 or PYC1 | -
malate dehydrogenase, cytoplasmic | (S)-malate + NAD ⇌ H+ + NADH + oxaloacetate | cytoplasm | 1.1.1.37 | MDH2 | -
phosphoenolpyruvate carboxykinase | ATP + oxaloacetate → ADP + CO2 + phosphoenolpyruvate | cytoplasm | 4.1.1.49 | PCK1 | -
triose-phosphate isomerase | dihydroxyacetone phosphate ⇌ glyceraldehyde 3-phosphate | cytoplasm | 5.3.1.1 | TPI1 | -
phosphofructokinase (s7p) | ATP + sedoheptulose 7-phosphate → ADP + H+ + sedoheptulose 1,7-bisphosphate | cytoplasm | 2.7.1.11 | PFK2 or (PFK1 and PFK2) | -
sedoheptulose bisphosphatase | sedoheptulose 1,7-bisphosphate → phosphate + sedoheptulose 7-phosphate | cytoplasm | 3.1.3.37 | SHB17 | -
ribulose 5-phosphate 3-epimerase | D-ribulose 5-phosphate ⇌ D-xylulose 5-phosphate | cytoplasm | 5.1.3.1 | RPE1 | -
L-serine deaminase | L-serine → ammonium + pyruvate | cytoplasm | 4.3.1.17, 4.3.1.19 | CHA1 | -
isocitrate lyase | isocitrate → glyoxylate + succinate | cytoplasm | 4.1.3.1, 4.1.3.30 | ICL1 | -
alanine glyoxylate aminotransferase | glyoxylate + L-alanine → L-glycine + pyruvate | cytoplasm | 2.6.1.44 | AGX1 | -
malate synthase | acetyl-CoA + glyoxylate + H2O → (S)-malate + CoA + H+ | cytoplasm | 2.3.3.9 | DAL7 or MLS1 | -
fumarase, cytoplasmic | fumarate + H2O ⇌ (S)-malate | cytoplasm | 4.2.1.2 | FUM1 | -
cysteine synthase | hydrogen sulfide + O-acetyl-L-serine → acetate + H+ + L-cysteine | cytoplasm | 2.5.1.47, 2.5.1.49 | MET17 | -
acetyl-CoA synthetase | acetate + ATP + CoA → acetyl-CoA + AMP + diphosphate | cytoplasm | 6.2.1.1 | ACS1 or ACS2 | -
acetyl-CoA C-acetyltransferase | 2 acetyl-CoA ⇌ acetoacetyl-CoA + CoA | cytoplasm | 2.3.1.9 | ERG10 | -
dihydroxyacetone kinase | ATP + glycerone → ADP + dihydroxyacetone phosphate + H+ | cytoplasm | 2.7.1.28, 2.7.1.29 | DAK2 or DAK1 | -
hexokinase (D-fructose:ATP) | ATP + D-fructose → ADP + D-fructose 6-phosphate + H+ | cytoplasm | 2.7.1.1 | HXK1 or HXK2 | -
hexokinase (D-glucose:ATP) | ATP + D-glucose → ADP + D-glucose 6-phosphate + H+ | cytoplasm | 2.7.1.1, 2.7.1.2 | GLK1 or HXK1 or HXK2 | -
hexokinase (D-mannose:ATP) | ATP + D-mannose → ADP + D-mannose 6-phosphate + H+ | cytoplasm | 2.7.1.1 | HXK1 or HXK2 | -
isocitrate dehydrogenase (NADP+), peroxisomal | isocitrate + NADP(+) → 2-oxoglutarate + CO2 + NADPH | peroxisome | 1.1.1.42 | IDP3 | -
aspartate transaminase | 2-oxoglutarate + L-aspartate ⇌ L-glutamate + oxaloacetate | peroxisome | 2.6.1.1 | AAT2 | -
tyrosine transaminase | 3-(4-hydroxyphenyl)pyruvate + L-glutamate → 2-oxoglutarate + L-tyrosine | peroxisome | 2.6.1.1 | AAT2 | -
L-erythro-4-hydroxyglutamate:2-oxoglutarate aminotransferase | 2-oxoglutarate + erythro-4-hydroxy-L-glutamic acid → 4-hydroxy-2-oxoglutarate + L-glutamate | peroxisome | 2.6.1.1 | AAT2 | -
citrate synthase, peroxisomal | acetyl-CoA + H2O + oxaloacetate → citrate + CoA + H+ | peroxisome | 2.3.3.16 | CIT2 | -
malate dehydrogenase, peroxisomal | (S)-malate + NAD ⇌ H+ + NADH + oxaloacetate | peroxisome | 1.1.1.37 | MDH3 | -
itaconate-CoA ligase (ADP-forming) | ATP + CoA + itaconate ⇌ ADP + itaconyl-CoA + phosphate | mitochondrion | 6.2.1.5 | LSC2 and LSC1 | -
L-threonine deaminase | L-threonine → 2-oxobutanoate + ammonium | cytoplasm | 4.3.1.17, 4.3.1.19 | CHA1 | -
L-threonine deaminase | L-threonine → 2-oxobutanoate + ammonium | mitochondrion | 4.3.1.19 | ILV1 | -
malate synthase | acetyl-CoA + glyoxylate + H2O → (S)-malate + CoA + H+ | peroxisome | 2.3.3.9 | MLS1 | -
methylisocitrate lyase | (2S,3R)-3-hydroxybutane-1,2,3-tricarboxylic acid → pyruvate + succinate | mitochondrion | 4.1.3.30 | ICL2 | -
O-acetylhomoserine (thiol)-lyase | methanethiol + O-acetyl-L-homoserine → acetate + H+ + L-methionine | cytoplasm | 2.5.1.47, 2.5.1.49 | MET17 | -
O-acetylhomoserine (thiol)-lyase | hydrogen sulfide + O-acetyl-L-homoserine → acetate + H+ + L-homocysteine | cytoplasm | 2.5.1.47, 2.5.1.49 | MET17 | -
tetrahydrofolate aminomethyltransferase | 5,10-methenyl-THF + H2O → 5-formyltetrahydrofolic acid + H+ | mitochondrion | 1.4.4.2, 1.8.1.4, 2.1.2.10 | GCV3 and GCV1 and LPD1 and GCV2 | -
formaldehyde dehydrogenase | formaldehyde + glutathione + NAD → H+ + NADH + S-formylglutathione | cytoplasm | 1.1.1.-, 1.1.1.1, 1.1.1.284 | SFA1 | -
S-formylglutathione hydralase | H2O + S-formylglutathione ⇌ formate + glutathione + H+ | cytoplasm | 3.1.2.12 | YJL068C | -

Genes: CIT3, MET13, MET12, SOL4, SOL3, ERG10, ACS1, ACS2, AGX1, ADH5, SFA1, ADH1, AAT2, AAT1, CTT1, CTA1, ACO1, CIT1, CIT2, MET17, FBA1, DAK2, DAK1, GPM1, ERR2, ENO1, ENO2, ERR3, ERR1, FBP1, FUM1, ZWF1, PGI1, TDH3, TDH1, TDH2, GCV3, GCV1, LPD1, GCV2, SHM2, SHM1, KGD2, KGD1, HXK1, HXK2, GLK1, IDH1, IDH2, IDP2, IDP3, ICL1, LSC2, LSC1, ALT1, CHA1, ILV1, MDH1, MDH2, MDH3, DAL7, MLS1, MAE1, ICL2, PCK1, PFK2, PFK1, GND2, GND1, SER3, SER33, PGK1, YOR283W, PRS1, PRS2, PRS3, PRS4, PRS5, SER2, SER1, PYC2, PYC1, PDB1, PDA1, PDX1, LAT1, CDC19, PYK2, RKI1, RPE1, YJL068C, SDH4, YJL045W, SDH3, SDH2, SDH1, SHH4, NQM1, TAL1, TKL2, TKL1, TPI1, SHB17, IDP1